# Cardiolipin Biosynthesis CL(a-13:0/15:0/18:2(9Z,11Z)/i-20:0) (SMP0678715)

Organism: Rattus norvegicus
Category: Metabolite Pathway / Metabolic
Propagated by homology from SMP0232066

## Summary
Cardiolipin (CL) is an important component of the inner mitochondrial membrane where it constitutes about 20% of the total lipid composition. It is essential for the optimal function of numerous enzymes that are involved in mitochondrial energy metabolism (Wikipedia). Cardiolipin biosynthesis occurs mainly in the mitochondria, but there also exists an alternative synthesis route for CDP-diacylglycerol that takes place in the endoplasmic reticulum. This second route may supplement this pathway. All membrane-localized enzymes are coloured dark green in the image. First, dihydroxyacetone phosphate (or glycerone phosphate) from glycolysis is used by the cytosolic enzyme glycerol-3-phosphate dehydrogenase [NAD(+)] to synthesize sn-glycerol 3-phosphate. Second, the mitochondrial outer membrane enzyme glycerol-3-phosphate acyltransferase esterifies an acyl-group to the sn-1 position of sn-glycerol 3-phosphate to form 1-acyl-sn-glycerol 3-phosphate (lysophosphatidic acid or LPA). Third, the enzyme 1-acyl-sn-glycerol-3-phosphate acyltransferase converts LPA into phosphatidic acid (PA or 1,2-diacyl-sn-glycerol 3-phosphate) by esterifying an acyl-group to the sn-2 position of the glycerol backbone. PA is then transferred to the inner mitochondrial membrane to continue cardiolipin synthesis. Fourth, magnesium-dependent phosphatidate cytidylyltransferase catalyzes the conversion of PA into CDP-diacylglycerol. Fifth, CDP-diacylglycerol--glycerol-3-phosphate 3-phosphatidyltransferase synthesizes phosphatidylglycerophosphate (PGP). Sixth, phosphatidylglycerophosphatase and protein-tyrosine phosphatase dephosphorylates PGP to form phosphatidylglycerol (PG). Last, cardiolipin synthase catalyzes the synthesis of cardiolipin by transferring a phosphatidyl group from a second CDP-diacylglycerol to PG. It requires a divalent metal cation cofactor.

## References
PMID 15057822, PMID 22673903, PMID 15489334, PMID 15632090